P2_E7 (Mvgnu/glyclact): ATP-driven transport
Organism: an organism or community that the file does not name
11 reactions and 4 genes.
The model file names no subsystems; reactions are grouped by the subsystem or pathway that their identifiers have in BiGG, VMH, KEGG or MetaCyc, so a group may be only a fragment of its pathway.

- L-Arginine [extracellular space] + ATP [cytosol] + H2O [cytosol] → ADP [cytosol] + L-Arginine [cytosol] + H+ [cytosol] + Phosphate [cytosol]. L-arginine transport via ABC system (EC 3.6.3.21), encoded by HLNFMLOO_00860. Rhea 29879, 29880; MetaNetX MNXR95952.
- L-Asparagine [extracellular space] + ATP [cytosol] + H2O [cytosol] → ADP [cytosol] + L-Asparagine [cytosol] + H+ [cytosol] + Phosphate [cytosol]. L-asparagine transport via ABC system, encoded by HLNFMLOO_00860. MetaNetX MNXR96065.
- ATP [cytosol] + Glycine [extracellular space] + H2O [cytosol] → ADP [cytosol] + Glycine [cytosol] + H+ [cytosol] + Phosphate [cytosol]. Glycine transport via ABC system, encoded by HLNFMLOO_00860. MetaNetX MNXR100367.
- ATP [cytosol] + H2O [cytosol] + L-Lysine [extracellular space] → ADP [cytosol] + H+ [cytosol] + L-Lysine [cytosol] + Phosphate [cytosol]. L-lysine transport via ABC system (EC 3.6.3.21), encoded by HLNFMLOO_00860. Rhea 29887, 29888; MetaNetX MNXR101265.
- ATP [cytosol] + H2O [cytosol] + Sodium [extracellular space] → ADP [cytosol] + H+ [cytosol] + Sodium [cytosol] + Phosphate [cytosol]. NAabc, encoded by HLNFMLOO_00989.
- ATP [cytosol] + H2O [cytosol] + L-Phenylalanine [extracellular space] → ADP [cytosol] + H+ [cytosol] + L-Phenylalanine [cytosol] + Phosphate [cytosol]. PHEabc, encoded by HLNFMLOO_00860.
- ATP [cytosol] + H2O [cytosol] + Phosphonate [extracellular space] → ADP [cytosol] + H+ [cytosol] + Phosphate [cytosol] + Phosphonate [cytosol]. PPATabc, encoded by HLNFMLOO_00828.
- ATP [cytosol] + H2O [cytosol] + L-Serine [extracellular space] → ADP [cytosol] + H+ [cytosol] + Phosphate [cytosol] + L-Serine [cytosol]. L-serine transport via ABC system, encoded by HLNFMLOO_00860. MetaNetX MNXR104351.
- ATP [cytosol] + H2O [cytosol] + L-Threonine [extracellular space] → ADP [cytosol] + H+ [cytosol] + Phosphate [cytosol] + L-Threonine [cytosol]. L-threonine transport via ABC system, encoded by HLNFMLOO_00860 or HLNFMLOO_03459. MetaNetX MNXR104849.
- ATP [cytosol] + H2O [cytosol] + L-Tryptophan [extracellular space] → ADP [cytosol] + H+ [cytosol] + Phosphate [cytosol] + L-Tryptophan [cytosol]. TRPabc, encoded by HLNFMLOO_00860.
- ATP [cytosol] + H2O [cytosol] + L-Tyrosine [extracellular space] → ADP [cytosol] + H+ [cytosol] + Phosphate [cytosol] + L-Tyrosine [cytosol]. TYRabc, encoded by HLNFMLOO_00860.

Genes: HLNFMLOO_00860, HLNFMLOO_00989, HLNFMLOO_00828, HLNFMLOO_03459